One subsystem of metacyc_16_0_correct_with_REVERSE (sthiele/pyasp), a genome-scale metabolic model of an organism or community that the file does not name: 4 reactions.
The model file names no subsystems; reactions are grouped by the subsystem or pathway that their identifiers have in BiGG, VMH, KEGG or MetaCyc, so a group may be only a fragment of its pathway.

1. rxn07322
   episterol: C28H46O => 2 H+: H + 5-dehydro episterol: C28H44O  (CCO-CYTOSOL)

2. CYP24A1
   calcidiol: C27H44O2 + NADPH: C21H26N7O17P3 + H+: H + oxygen: O2 <=> secalciferol: C27H44O3 + NADP+: C21H25N7O17P3 + H2O: H2O  (CCO-CYTOSOL)

3. CYP24A1
   H+: H + calcitriol: C27H44O3 + NADPH: C21H26N7O17P3 + oxygen: O2 <=> calcitetrol: C27H44O4 + NADP+: C21H25N7O17P3 + H2O: H2O  (CCO-CYTOSOL)

4. Presqualene diphosphate:farnesyl-diphosphate farnesyltransferase
   presqualene diphosphate: C30H49O7P2 + NADPH: C21H26N7O17P3 + H+: H => squalene: C30H50 + NADP+: C21H25N7O17P3 + diphosphate: HO7P2  (CCO-CYTOSOL)

Subsystem: Steroid biosynthesis